One subsystem of Generated by homology with MetaCyc database (JunGeng/Microbiota-D3), a genome-scale metabolic model of Bilophila wadsworthia ATCC 49260: 6 reactions and 7 genes.

1. 4-hydroxy-tetrahydrodipicolinate synthase, EC 4.3.3.7
   L-aspartate 4-semialdehyde + pyruvate → (2S,4S)-4-hydroxy-2,3,4,5-tetrahydrodipicolinate + H+ + H2O  (system)
   Genes: dapA or WP_029435659.1
   Evidence: PMID 20503968
   KEGG R10147, R02292

2. 4-hydroxy-tetrahydrodipicolinate reductase, EC 1.17.1.8
   (2S,4S)-4-hydroxy-2,3,4,5-tetrahydrodipicolinate + NADH-P-OR-NOP + H+ → (S)-2,3,4,5-tetrahydrodipicolinate + NAD(P)+ + H2O  (system)
   Genes: dapB
   Evidence: PMID 4378965
   Rhea 35333; KEGG R04199, R04198

3. diaminopimelate epimerase, EC 5.1.1.7
   L,L-diaminopimelate ⇌ meso-diaminopimelate  (system)
   Genes: WP_029436714.1
   Rhea 15396; KEGG R02735

4. diaminopimelate decarboxylase, EC 4.1.1.20
   meso-diaminopimelate + H+ → CO2 + L-lysine  (system)
   Genes: WP_029435851.1
   Rhea 15102; KEGG R00451

5. aspartate kinase;aspartokinase, EC 2.7.2.4
   ATP + L-aspartate → ADP + L-aspartyl-4-phosphate  (system)
   Genes: WCP94_RS04505
   Rhea 23779; KEGG R00480

6. aspartate semialdehyde dehydrogenase;aspartate-beta-semialdehyde dehydrogenase;aspartate-semialdehyde dehydrogenase, EC 1.2.1.11
   L-aspartate 4-semialdehyde + NADP+ + phosphate ⇌ L-aspartyl-4-phosphate + NADPH + H+  (system)
   Genes: WP_029436361.1
   Rhea 24287; KEGG R02291

Genes: dapA, WP_029435659.1, WP_029436714.1, WP_029435851.1, dapB, WCP94_RS04505, WP_029436361.1

Subsystem: L-lysine biosynthesis II